iCN718 strain model 470.3362: Valine, leucine and isoleucine biosynthesis
Organism: Acinetobacter baumannii strain 470.3362
14 reactions and 15 genes.

reaction | equation | compartment | EC | gene rule | PMID
LEUTA: Leucine transaminase | 2-Oxoglutarate + L-Leucine <-> 4-Methyl-2-oxopentanoate + L-Glutamate | cytosol | 2.6.1.42, 2.6.1.6, 2.6.1.67 | ABAYE0577 | -
ILETA: Isoleucine transaminase | 2-Oxoglutarate + L-Isoleucine <-> (S)-3-Methyl-2-oxopentanoate + L-Glutamate | cytosol | 2.6.1.42 | ABAYE0577 | -
KARA1: Ketol-acid reductoisomerase (2,3-dihydroxy-3-methylbutanoate) | (S)-2-Acetolactate + H+ + NADPH -> (R)-2,3-Dihydroxy-3-methylbutanoate + NADP+ | cytosol | 1.1.1.383, 1.1.1.86 | ABAYE3238 | -
DHAD1: Dihydroxy-acid dehydratase (2,3-dihydroxy-3-methylbutanoate) | (R)-2,3-Dihydroxy-3-methylbutanoate -> 3-Methyl-2-oxobutanoate + H2O | cytosol | 4.2.1.9 | ABAYE0023 or ABAYE1724 or ABAYE1781 | -
IPPS: 2-isopropylmalate synthase | 3-Methyl-2-oxobutanoate + Acetyl-CoA + H2O <-> 3-Carboxy-3-hydroxy-4-methylpentanoate + CoA + H+ | cytosol | 2.3.3.13 | ABAYE3292 | -
IP3DH | 3-Carboxy-3-hydroxy-4-methylpentanoate <-> 3-Carboxy-2-hydroxy-4-methylpentanoate + H2O | cytosol | - | ABAYE3359 and ABAYE3360 | -
IPMD: 3-isopropylmalate dehydrogenase | 3-Carboxy-2-hydroxy-4-methylpentanoate + NAD+ -> 3-Carboxy-4-methyl-2-oxopentanoate + H+ + NADH | cytosol | 1.1.1.85 | ABAYE3357 | -
OMCDC: 2-Oxo-4-methyl-3-carboxypentanoate decarboxylation | 3-Carboxy-4-methyl-2-oxopentanoate + H+ -> 4-Methyl-2-oxopentanoate + CO2 | cytosol | 1.1.1.85 | - | -
ACHBS: 2-aceto-2-hydroxybutanoate synthase | 2-Oxobutanoate + H+ + Pyruvate -> (S)-2-Aceto-2-hydroxybutanoate + CO2 | cytosol | 2.2.1.6 | ABAYE2836 or (ABAYE3239 and ABAYE3240) | -
KARA2: Ketol-acid reductoisomerase (2-Acetolactate) | (S)-2-Aceto-2-hydroxybutanoate + H+ + NADPH -> (R)-2,3-Dihydroxy-3-methylpentanoate + NADP+ | cytosol | 1.1.1.86 | ABAYE3238 | -
DHAD2: Dihydroxy-acid dehydratase (2,3-dihydroxy-3-methylpentanoate) | (R)-2,3-Dihydroxy-3-methylpentanoate -> (S)-3-Methyl-2-oxopentanoate + H2O | cytosol | 4.2.1.9 | ABAYE0023 or ABAYE1724 or ABAYE1781 | -
LEUTRS: Leucyl-tRNA synthetase | ATP C10H12N5O13P3 + L-Leucine + TRNA(Leu) -> AMP C10H12N5O7P + L-Leucyl-tRNA(Leu) + Diphosphate | cytosol | 6.1.1.4 | ABAYE3244 | -
VALTRS: Valyl-tRNA synthetase | ATP C10H12N5O13P3 + TRNA(Val) + L-Valine -> AMP C10H12N5O7P + Diphosphate + L-Valyl-tRNA(Val) | cytosol | 6.1.1.9 | ABAYE0740 | -
ILETRS: Isoleucyl-tRNA synthetase | ATP C10H12N5O13P3 + L-Isoleucine + TRNA(Ile) -> AMP C10H12N5O7P + L-Isoleucyl-tRNA(Ile) + Diphosphate | cytosol | 6.1.1.5 | ABAYE3852 | -

Genes: ABAYE3292, ABAYE0577, ABAYE3238, ABAYE0023, ABAYE1724, ABAYE1781, ABAYE2836, ABAYE3239, ABAYE3240, ABAYE3357, ABAYE3244, ABAYE0740, ABAYE3852, ABAYE3359, ABAYE3360